Nitrogen metabolism - Shewanella sp. YLB-09
KEGG pathway shey00910
Organism: Shewanella sp. YLB-09 (Prokaryotes > Bacteria > other Gammaproteobacteria > Shewanella)
Genes are placed on KEGG's reference pathway by orthology. The organism may not use every step.
Only part of this genome's gene assignments is listed here.
Class: Metabolism > Energy metabolism

The biological process of the nitrogen cycle is a complex interplay among different microorganisms catalyzing different reactions, where nitrogen is found in various oxidation states ranging from +5 in nitrate to -3 in ammonia. The core nitrogen cycle involves four reduction pathways and two oxidation pathways. Nitrogen fixation is the process of reducing atmospheric molecular nitrogen to ammonia, a biologically useful reduced form incorporated into amino acids and other vital compounds. The ability of fixing atmospheric nitrogen by the nitrogenase enzyme complex is present in restricted prokaryotes (diazotrophs). The other reduction pathways are assimilatory nitrate reduction and dissimilatory nitrate reduction both for conversion to ammonia, and denitrification. Denitrification is a respiration in which nitrate or nitrite is reduced as a terminal electron acceptor under low oxygen or anoxic conditions, producing gaseous nitrogen compounds (N2, NO and N2O) to the atmosphere. The two oxidation pathways are nitrification and anaerobic ammonium oxidation (anammox). Nitrification is the oxidation of ammonia (NH3) with oxygen into nitrite followed by the oxidation of nitrite into nitrate. The first step is performed by ammonia-oxidizing microorganisms (e.g., Nitrosomonas and Nitrosococcus) and the second step by nitrite-oxidizing microorganisms (e.g., Nitrobacter). Anammox is a biochemical process of oxidizing ammonium (NH4+) into dinitrogen gas (N2) using nitrite as an electron acceptor. It occurs in the anammoxosome, a membrane bound compartment inside the cytoplasm, of anammox bacteria (e.g., Planctomycetes).

## Dissimilatory nitrate reduction, nitrate => ammonia (module M00530, complete in this genome)
Step 1: Nitrate => Nitrite. Nitrite + Acceptor + H2O <=> Nitrate + Reduced acceptor (R00798, EC 1.7.99.-). Catalysed by nitrate reductase (cytochrome): napA (FS418_05175), napA (FS418_12250). Alternatively: 2 Ferrocytochrome + Nitrate <=> 2 Ferricytochrome + Nitrite + H2O (R03071, EC 1.9.6.1). Catalysed by nitrate reductase (cytochrome): napA.
Step 2: Nitrite => Ammonia. Reaction R00787 or R05712.

## Further reactions
- L-Glutamate <=> Ammonia. L-Glutamate + NADP+ + H2O <=> 2-Oxoglutarate + Ammonia + NADPH + H+ (R00248, EC 1.4.1.13). Catalysed by glutamate synthase (NADPH) large chain: gltB (FS418_07225).
- L-Glutamine => L-Glutamate. 2 L-Glutamate + NADP+ <=> L-Glutamine + 2-Oxoglutarate + NADPH + H+ (R00114, EC 1.4.1.13). Catalysed by glutamate synthase (NADPH) large chain: gltB.

## Modules complete in this genome
- Dissimilatory nitrate reduction, nitrate => ammonia (M00530)
